palmitoleate biosynthesis I (from (5Z)-dodec-5-enoate) in an organism or community that the file does not name
Subsystem of filtered-Reactions.tbl (DriesClose/Validation-PaRMMoSaHN), a genome-scale metabolic model of an organism or community that the file does not name. It holds 45 reactions and 6 genes.

- H+ + NADH + (2E)-Dodecenoyl-[acp] => NAD + Dodecanoyl-ACP in the cytosol. Dodecanoyl-[acyl-carrier protein]:malonyl-CoA C-acyltransferase(decarboxylating, oxoacyl- and enoyl-reducing) (EC 1.3.1.9), encoded by MAHDIM_03195 or MAHDIM_04390.
- H+ + Dodecanoyl-ACP + Malonyl-acyl-carrierprotein- => CO2 + 3-oxotetradecanoyl-acp + ACP in the cytosol. dodecanoyl-[acyl-carrier-protein]:malonyl-[acyl-carrier-protein] C-acyltransferase (decarboxylating) (EC 2.3.1.180), encoded by MAHDIM_04390 or MAHDIM_04605 or MAHDIM_04625.
- (R)-3-Hydroxybutanoyl-[acyl-carrier protein] => H2O + But-2-enoyl-[acyl-carrier protein] in the cytosol. (3R)-3-Hydroxybutanoyl-[acyl-carrier-protein] hydro-lyase (EC 4.2.1.59, 4.2.1.58, 4.2.1.60, 4.2.1.61), encoded by MAHDIM_03190 or MAHDIM_04635.
- H+ + NADH + But-2-enoyl-[acyl-carrier protein] => NAD + Butyryl-ACP in the cytosol. Butyryl-[acyl-carrier protein]:malonyl-CoA C-acyltransferase(decarboxylating, oxoacyl- and enoyl-reducing) (EC 1.3.1.9), encoded by MAHDIM_03195 or MAHDIM_04390.
- H+ + Butyryl-ACP + Malonyl-acyl-carrierprotein- => CO2 + 3-Oxohexanoyl-[acp] + ACP in the cytosol. butyryl-[acyl-carrier protein]:malonyl-[acyl-carrier-protein] C-acyltransferase (decarboxylating) (EC 2.3.1.180), encoded by MAHDIM_04390 or MAHDIM_04605 or MAHDIM_04625.
- (R)-3-Hydroxyacyl-[acyl-carrier protein] <=> H2O + But-2-enoyl-[acyl-carrier protein] in the cytosol. 3-hydroxyacyl-[acyl-carrier-protein] dehydratase (n-C4:0) (EC 4.2.1.59, 4.2.1.58, 4.2.1.60, 4.2.1.61), encoded by MAHDIM_03190 or MAHDIM_04635.
- D-3-Hydroxyhexanoyl-[acp] <=> H2O + (2E)-Hexenoyl-[acp] in the cytosol. (3R)-3-Hydroxybutanoyl-[acyl-carrier-protein] hydro-lyase (EC 4.2.1.59, 4.2.1.58, 4.2.1.60, 4.2.1.61), encoded by MAHDIM_03190 or MAHDIM_04390 or MAHDIM_04635.
- H+ + NADH + (2E)-Hexenoyl-[acp] => NAD + Hexanoyl-ACP in the cytosol. Hexanoyl-[acyl-carrier protein]:malonyl-CoA C-acyltransferase(decarboxylating, oxoacyl- and enoyl-reducing) (EC 1.3.1.9), encoded by MAHDIM_03195 or MAHDIM_04390.
- H+ + Hexanoyl-ACP + Malonyl-acyl-carrierprotein- => CO2 + 3-oxooctanoyl-acp + ACP in the cytosol. hexanoyl-[acyl-carrier protein]:malonyl-[acyl-carrier-protein] C-acyltransferase (decarboxylating) (EC 2.3.1.180), encoded by MAHDIM_04390 or MAHDIM_04605 or MAHDIM_04625.
- R-3-hydroxypalmitoyl-acyl-carrierprotein- <=> H2O + (2E)-Hexadecenoyl-[acp] in the cytosol. (3R)-3-Hydroxypalmitoyl-[acyl-carrier-protein] hydro-lyase (EC 4.2.1.59, 4.2.1.58, 4.2.1.60, 4.2.1.61), encoded by MAHDIM_03190 or MAHDIM_04390 or MAHDIM_04635.
- H+ + NADH + (2E)-Hexadecenoyl-[acp] => NAD + hexadecanoyl-acp in the cytosol. Hexadecanoyl-[acyl-carrier protein]:malonyl-CoA C-acyltransferase(decarboxylating, oxoacyl- and enoyl-reducing) (EC 1.3.1.9), encoded by MAHDIM_03195 or MAHDIM_04390.
- H+ + NADH + (2E)-Hexadecenoyl-[acp] => NAD + Palmitoyl-ACP in the cytosol. trans hexadecenoyl-[acp] reductase (EC 1.3.1.9), encoded by MAHDIM_03195.
- H+ + Malonyl-acyl-carrierprotein- + Palmitoyl-ACP => CO2 + ACP + 3-Oxooctadecanoyl-[acyl-carrier protein] in the cytosol. 3-oxoacyl-[acyl-carrier-protein] synthase (n-C18:0) (EC 2.3.1.179, 2.3.1.41), encoded by MAHDIM_04625.
- (R)-3-Hydroxydecanoyl-[acyl-carrier protein] <=> H2O + (2E)-Decenoyl-[acp] in the cytosol. (3R)-3-Hydroxybutanoyl-[acyl-carrier-protein] hydro-lyase (EC 4.2.1.59, 4.2.1.58, 4.2.1.60, 4.2.1.61), encoded by MAHDIM_03190 or MAHDIM_04390 or MAHDIM_04635.
- H+ + NADH + (2E)-Decenoyl-[acp] => NAD + Decanoyl-ACP in the cytosol. Decanoyl-[acyl-carrier protein]:malonyl-CoA C-acyltransferase(decarboxylating, oxoacyl- and enoyl-reducing) (EC 1.3.1.9), encoded by MAHDIM_03195 or MAHDIM_04390.
- H+ + Decanoyl-ACP + Malonyl-acyl-carrierprotein- => CO2 + 3-oxododecanoyl-acp + ACP in the cytosol. Decanoyl-[acyl-carrier protein]:malonyl-[acyl-carrier-protein] C-acyltransferase (decarboxylating) (EC 2.3.1.180), encoded by MAHDIM_04390 or MAHDIM_04605 or MAHDIM_04625.
- (R)-3-Hydroxyoctanoyl-[acyl-carrier protein] => H2O + (2E)-Octenoyl-[acp] in the cytosol. (3R)-3-Hydroxybutanoyl-[acyl-carrier-protein] hydro-lyase (EC 4.2.1.59, 4.2.1.58, 4.2.1.60, 4.2.1.61), encoded by MAHDIM_03190 or MAHDIM_04390 or MAHDIM_04635.
- H+ + NADH + (2E)-Octenoyl-[acp] => NAD + Octanoyl-ACP in the cytosol. Octanoyl-[acyl-carrier protein]:malonyl-CoA C-acyltransferase(decarboxylating, oxoacyl- and enoyl-reducing) (EC 1.3.1.9), encoded by MAHDIM_03195 or MAHDIM_04390.
- H+ + Octanoyl-ACP + Malonyl-acyl-carrierprotein- => CO2 + 3-oxodecanoyl-acp + ACP in the cytosol. Octanoyl-[acyl-carrier protein]:malonyl-[acyl-carrier-protein] C-acyltransferase (decarboxylating) (EC 2.3.1.180), encoded by MAHDIM_04390 or MAHDIM_04605 or MAHDIM_04625.
- HMA <=> H2O + (2E)-Tetradecenoyl-[acp] in the cytosol. (3R)-3-Hydroxypalmitoyl-[acyl-carrier-protein] hydro-lyase (EC 4.2.1.59, 4.2.1.58, 4.2.1.60, 4.2.1.61), encoded by MAHDIM_03190 or MAHDIM_04390 or MAHDIM_04635.
- H+ + NADH + (2E)-Tetradecenoyl-[acp] => NAD + Myristoyl-ACP in the cytosol. Tetradecanoyl-[acyl-carrier protein]:malonyl-CoA C-acyltransferase(decarboxylating, oxoacyl- and enoyl-reducing) (EC 1.3.1.9), encoded by MAHDIM_03195 or MAHDIM_04390.
- H+ + Myristoyl-ACP + Malonyl-acyl-carrierprotein- => CO2 + 3-oxohexadecanoyl-acp + ACP in the cytosol. Tetradecanoyl-[acyl-carrier protein]:malonyl-[acyl-carrier-protein] C-acyltransferase (decarboxylating) (EC 2.3.1.180), encoded by MAHDIM_04390 or MAHDIM_04605 or MAHDIM_04625.
- H+ + NADH + trans-2,3-Dehydroacyl-[acyl-carrier protein] => NAD + Acyl-[acyl-carrier protein] in the cytosol. acyl-[acyl-carrier-protein]:NAD+ oxidoreductase (EC 1.3.1.9), encoded by MAHDIM_03195.
- R-3-hydroxypalmitoyl-acyl-carrierprotein- <=> H2O + 2-Hexadecenoyl-[acyl-carrier protein] in the cytosol. (3R)-3-Hydroxypalmitoyl-[acyl-carrier protein] hydro-lyase (EC 4.2.1.59, 4.2.1.58, 4.2.1.60, 4.2.1.61), encoded by MAHDIM_03190 or MAHDIM_04635.
- H+ + NADH + (2E)-Octadecenoyl-[acp] => NAD + Stearoyl-[acyl-carrier protein] in the cytosol. rxn07579 (EC 1.3.1.9), encoded by MAHDIM_03195.
- (R)-3-hydroxy-cis-dodec-5-enoyl-[acyl-carrier protein] => H2O + trans-3-cis-5-dodecenoyl-[acyl-carrier protein] in the cytosol. 3-hydroxyacyl-[acyl-carrier-protein] dehydratase (n-C12:1) (EC 4.2.1.59, 4.2.1.58, 4.2.1.60, 4.2.1.61), encoded by MAHDIM_03190 or MAHDIM_04635.
- H+ + NADH + trans-3-cis-5-dodecenoyl-[acyl-carrier protein] <=> NAD + cis-dodec-5-enoyl-[acyl-carrier protein] in the cytosol. enoyl-[acyl-carrier-protein] reductase (NADH) (n-C12:1) (EC 1.3.1.9), encoded by MAHDIM_03195.
- H+ + Malonyl-acyl-carrierprotein- + cis-dodec-5-enoyl-[acyl-carrier protein] => CO2 + ACP + 3-oxo-cis-myristol-7-eoyl-[acyl-carrier protein] in the cytosol. 3-oxoacyl-[acyl-carrier-protein] synthase (n-C14:1) (EC 2.3.1.179, 2.3.1.41), encoded by MAHDIM_04625.
- (R)-3-hydroxy-cis-myristol-7-eoyl-[acyl-carrier protein] => H2O + trans-3-cis-7-myristoleoyl-[acyl-carrier protein] in the cytosol. 3-hydroxyacyl-[acyl-carrier-protein] dehydratase (n-C14:1) (EC 4.2.1.59, 4.2.1.58, 4.2.1.60, 4.2.1.61), encoded by MAHDIM_03190 or MAHDIM_04635.
- H+ + NADH + trans-3-cis-7-myristoleoyl-[acyl-carrier protein] <=> NAD + Tetradecenoyl-ACP in the cytosol. enoyl-[acyl-carrier-protein] reductase (NADH) (n-C14:1) (EC 1.3.1.9), encoded by MAHDIM_03195.
- H+ + Malonyl-acyl-carrierprotein- + Tetradecenoyl-ACP => CO2 + ACP + 3-oxo-cis-palm-9-eoyl-[acyl-carrier protein] in the cytosol. 3-oxoacyl-[acyl-carrier-protein] synthase (n-C16:1) (EC 2.3.1.179, 2.3.1.41), encoded by MAHDIM_04625.
- (R)-3-hydroxy-cis-palm-9-eoyl-[acyl-carrier protein] => H2O + trans-3-cis-9-palmitoleoyl-[acyl-carrier protein] in the cytosol. 3-hydroxyacyl-[acyl-carrier-protein] dehydratase (n-C16:1) (EC 4.2.1.59, 4.2.1.58, 4.2.1.60, 4.2.1.61), encoded by MAHDIM_03190 or MAHDIM_04635.
- H+ + NADH + trans-3-cis-9-palmitoleoyl-[acyl-carrier protein] <=> NAD + Hexadecenoyl-ACP in the cytosol. enoyl-[acyl-carrier-protein] reductase (NADH) (n-C16:1) (EC 1.3.1.9), encoded by MAHDIM_03195.
- H+ + Malonyl-acyl-carrierprotein- + Hexadecenoyl-ACP => CO2 + ACP + 3-oxo-cis-vacc-11-enoyl-[acyl-carrier protein] in the cytosol. 3-oxoacyl-[acyl-carrier-protein] synthase (n-C18:1) (EC 2.3.1.179, 2.3.1.41), encoded by MAHDIM_04625.
- R-3-Hydroxyoctadecanoyl-acyl-carrierprotein- => H2O + trans-octadec-2-enoyl-[acyl-carrier protein] in the cytosol. 3-hydroxyacyl-[acyl-carrier-protein] dehydratase (n-C18:0) (EC 4.2.1.59, 4.2.1.58, 4.2.1.60, 4.2.1.61), encoded by MAHDIM_03190 or MAHDIM_04635.
- (R)-3-hydroxy-cis-vacc-11-enoyl-[acyl-carrier protein] => H2O + trans-3-cis-11-vacceoyl-[acyl-carrier protein] in the cytosol. 3-hydroxyacyl-[acyl-carrier-protein] dehydratase (n-C18:1) (EC 4.2.1.59, 4.2.1.58, 4.2.1.60, 4.2.1.61), encoded by MAHDIM_03190 or MAHDIM_04635.
- H+ + NADH + trans-3-cis-11-vacceoyl-[acyl-carrier protein] <=> NAD + Octadecenoyl-ACP in the cytosol. enoyl-[acyl-carrier-protein] reductase (NADH) (n-C18:1) (EC 1.3.1.9), encoded by MAHDIM_03195.
- H+ + Malonyl-acyl-carrierprotein- + cis-dec-3-enoyl-[acyl-carrier protein] => CO2 + ACP + 3-oxo-cis-dodec-5-enoyl-[acyl-carrier protein] in the cytosol. 3-oxoacyl-[acyl-carrier-protein] synthase (n-C12:1) (EC 2.3.1.179, 2.3.1.41), encoded by MAHDIM_04625.
- 12 H+ + 8 NADPH + 4 Malonyl-acyl-carrierprotein- + Iso-C6:0 ACP => 4 H2O + 4 CO2 + 8 NADP + 4 ACP + Iso-C14:0 ACP in the cytosol. b-ketoacyl synthetase (Iso-C14:0) (EC 2.3.1.179, 2.3.1.41), encoded by MAHDIM_04625.
- 12 H+ + 8 NADPH + 4 Malonyl-acyl-carrierprotein- + Iso-C7:0 ACP => 4 H2O + 4 CO2 + 8 NADP + 4 ACP + iso-C15:0 ACP in the cytosol. b-ketoacyl synthetase (Iso-C15:0) (EC 2.3.1.179, 2.3.1.41), encoded by MAHDIM_04625.
- 15 H+ + 10 NADPH + 5 Malonyl-acyl-carrierprotein- + Fatty Acid (n-C5:0 ACP) => 5 H2O + 5 CO2 + 10 NADP + 5 ACP + pentadecanoyl-ACP (n-C15:0ACP) in the cytosol. b-ketoacyl synthetase (C15:0) (EC 2.3.1.179, 2.3.1.41), encoded by MAHDIM_04625.
- 15 H+ + 10 NADPH + 5 Malonyl-acyl-carrierprotein- + Iso-C6:0 ACP => 5 H2O + 5 CO2 + 10 NADP + 5 ACP + Iso-C16:0 ACP in the cytosol. b-ketoacyl synthetase (Iso-C16:0) (EC 2.3.1.179, 2.3.1.41), encoded by MAHDIM_04625.
- 18 H+ + 12 NADPH + 6 Malonyl-acyl-carrierprotein- + Fatty Acid (n-C5:0 ACP) => 6 H2O + 6 CO2 + 12 NADP + 6 ACP + heptadecanoyl-ACP (n-C17:0ACP) in the cytosol. b-ketoacyl synthetase (C17:0) (EC 2.3.1.179, 2.3.1.41), encoded by MAHDIM_04625.
- H+ + Malonyl-acyl-carrierprotein- => CO2 + Acetyl-ACP in the cytosol. MALONYL-ACPDECARBOX-RXN (EC 2.3.1.179, 2.3.1.41), encoded by MAHDIM_04625.
- H+ + Malonyl-acyl-carrierprotein- + Acetyl-ACP => CO2 + Acetoacetyl-ACP + ACP in the cytosol. Acyl-[acyl-carrier-protein]:malonyl-[acyl-carrier-protein] C-acyltransferase (decarboxylating) (EC 2.3.1.180), encoded by MAHDIM_04390 or MAHDIM_04605 or MAHDIM_04625.

Genes: MAHDIM_03195, MAHDIM_04390, MAHDIM_03190, MAHDIM_04635, MAHDIM_04605, MAHDIM_04625